Path2Models BMID000000142743: Pentose phosphate pathway
Organism: Clostridium botulinum (strain 230613 / Type F)
20 reactions and 18 genes.
The model assigns no subsystems; reactions are grouped by the KEGG pathway of their KEGG reaction, so a group may be only a fragment of its pathway. Arrows are two-way because the pipeline did not curate directions.

1. D-fructose-1,6-bisphosphate D-glyceraldehyde-3-phosphate-lyase (glycerone-phosphate-forming), EC 4.1.2.13
   D-fructofuranose 1,6-bisphosphate(4-) <=> D-glyceraldehyde 3-phosphate + glycerone phosphate  (intracellular)
   Genes: CBF_0226
   KEGG R01068, R01070

2. 2-dehydro-3-deoxy-D-gluconate-6-phosphate D-glyceraldehyde-3-phosphate-lyase, EC 4.1.2.-, 4.1.2.14
   pyruvate + D-glyceraldehyde 3-phosphate <=> 2-dehydro-3-deoxy-6-phosphonato-D-gluconate(3-)  (intracellular)
   Genes: CBF_0333
   KEGG R05605

3. ATP:2-dehydro-3-deoxy-D-gluconate 6-phosphotransferase, EC 2.7.1.45
   H(+) + 2-dehydro-3-deoxy-6-phosphonato-D-gluconate(3-) + ADP <=> ATP + 2-dehydro-3-deoxy-D-gluconate  (intracellular)
   Genes: CBF_0334
   KEGG R01541

4. 2-deoxy-D-ribose-5-phosphate acetaldehyde-lyase (D-glyceraldehyde-3-phosphate-forming), EC 4.1.2.4
   D-glyceraldehyde 3-phosphate + acetaldehyde <=> 2-deoxy-D-ribofuranose 5-phosphate(2-)  (intracellular)
   Genes: CBF_1626
   KEGG R01066

5. R02750, EC 2.7.1.15
   H(+) + 2-deoxy-D-ribofuranose 5-phosphate(2-) + ADP <=> ATP + Deoxyribose  (intracellular)
   Genes: CBF_1627
   KEGG R02750

6. Sedoheptulose-7-phosphate:D-glyceraldehyde-3-phosphate glycolaldehyde transferase, EC 2.2.1.1
   sedoheptulose 7-phosphate(2-) + D-glyceraldehyde 3-phosphate <=> D-xylulose 5-phosphate(2-) + D-ribose 5-phosphate  (intracellular)
   Genes: CBF_3561 or CBF_3562
   KEGG R01641

7. ATP:D-ribose-5-phosphate diphosphotransferase, EC 2.7.6.1
   H(+) + AMP + 5-phosphoribosyl diphosphate <=> ATP + D-ribose 5-phosphate  (intracellular)
   Genes: CBF_3731
   KEGG R01049

8. ATP:D-ribose 5-phosphotransferase, EC 2.7.1.15
   H(+) + ADP + D-ribose 5-phosphate <=> ATP + beta-D-ribose  (intracellular)
   Genes: CBF_1627
   KEGG R01051

9. D-ribose-5-phosphate aldose-ketose-isomerase, EC 5.3.1.20, 5.3.1.6
   D-ribulose 5-phosphate(2-) <=> D-ribose 5-phosphate  (intracellular)
   Genes: CBF_0172
   KEGG R01056

10. D-Ribose 1,5-phosphomutase, EC 5.4.2.2, 5.4.2.7
   alpha-D-ribose 1-phosphate(2-) <=> D-ribose 5-phosphate  (intracellular)
   Genes: CBF_3163
   KEGG R01057

11. D-Ribulose-5-phosphate 3-epimerase, EC 5.1.3.1
   D-xylulose 5-phosphate(2-) <=> D-ribulose 5-phosphate(2-)  (intracellular)
   Genes: CBF_2553
   KEGG R01529

12. D-Fructose 6-phosphate:D-glyceraldehyde-3-phosphate glycolaldehyde transferase, EC 2.2.1.1
   D-xylulose 5-phosphate(2-) + D-erythrose 4-phosphate(2-) <=> D-glyceraldehyde 3-phosphate + beta-D-fructofuranose 6-phosphate(2-)  (intracellular)
   Genes: CBF_3561 or CBF_3562
   KEGG R01067, R01830

13. sedoheptulose-7-phosphate:D-glyceraldehyde-3-phosphate glyceronetransferase, EC 2.2.1.2
   D-erythrose 4-phosphate(2-) + beta-D-fructofuranose 6-phosphate(2-) <=> sedoheptulose 7-phosphate(2-) + D-glyceraldehyde 3-phosphate  (intracellular)
   Genes: CBF_1352 or CBF_2184
   KEGG R01827, R08575

14. D-glyceraldehyde 3-phosphate:NADP+ oxidoreductase, EC 1.2.1.9
   H2O + NADP(+) + D-glyceraldehyde 3-phosphate <=> 2 H(+) + 3-phospho-D-glycerate + NADPH  (intracellular)
   Genes: CBF_1985
   KEGG R01058

15. ATP:D-fructose-6-phosphate 1-phosphotransferase, EC 2.7.1.11
   H(+) + D-fructofuranose 1,6-bisphosphate(4-) + ADP <=> ATP + beta-D-fructofuranose 6-phosphate(2-)  (intracellular)
   Genes: CBF_2045 or CBF_3540 or CBF_0564
   KEGG R00756, R04779

16. D-Fructose-1,6-bisphosphate 1-phosphohydrolase, EC 3.1.3.11
   H2O + D-fructofuranose 1,6-bisphosphate(4-) <=> beta-D-fructofuranose 6-phosphate(2-) + phosphate  (intracellular)
   Genes: CBF_0564 or CBF_2045 or CBF_3540
   KEGG R00762, R04780

17. alpha-D-Glucose 6-phosphate ketol-isomerase, EC 5.3.1.9
   beta-D-fructofuranose 6-phosphate(2-) <=> alpha-D-glucose 6-phosphate(2-)  (intracellular)
   Genes: CBF_3431
   KEGG R02740

18. alpha-D-Glucose 6-phosphate ketol-isomerase, EC 5.1.3.15, 5.3.1.9
   alpha-D-glucose 6-phosphate(2-) <=> beta-D-glucose 6-phosphate(2-)  (intracellular)
   Genes: CBF_3431
   KEGG R02739

19. ADP:D-fructose-6-phosphate 1-phosphotransferase, EC 2.7.1.146
   H(+) + AMP + D-fructofuranose 1,6-bisphosphate(4-) <=> ADP + beta-D-fructofuranose 6-phosphate(2-)  (intracellular)
   Genes: CBF_0564 or CBF_2045 or CBF_3540
   KEGG R05805, R09084

20. glyceraldehyde ferredoxin oxidoreductase, EC 1.2.7.5
   H(+) + reduced ferredoxin + D-glycerate <=> oxidized ferredoxin + H2O + D-glyceraldehyde  (intracellular)
   Genes: CBF_1985
   KEGG R08571